Histidine Metabolism in Escherichia coli (genome 562.46723)
Subsystem of BiGGr 562_46723, a genome-scale metabolic model of Escherichia coli (genome 562.46723). It holds 10 reactions and 9 genes.
The model file names no subsystems; reactions are grouped by the subsystem or pathway that their identifiers have in BiGG, VMH, KEGG or MetaCyc, so a group may be only a fragment of its pathway.

reaction | equation | compartment | EC | gene rule | PMID
PRPPS: phosphoribosylpyrophosphate synthetase | ATP(4-) + D-ribofuranose 5-phosphate(2-) <=> adenosine 5'-monophosphate(2-) + hydron + 5-O-phosphonato-alpha-D-ribofuranosyl diphosphate(5-) | cytosol | 2.7.6.1 | LKOMKNJG_03016 | -
ATPPRT: ATP phosphoribosyltransferase | ATP(4-) + 5-O-phosphonato-alpha-D-ribofuranosyl diphosphate(5-) => diphosphate(3-) + 1-(5-phospho-beta-D-ribosyl)-ATP(6-) | cytosol | 2.4.2.17 | LKOMKNJG_01883 | -
PRATPP: phosphoribosyl-ATP pyrophosphatase | H2O + 1-(5-phospho-beta-D-ribosyl)-ATP(6-) => hydron + diphosphate(3-) + 1-(5-phosphonato-beta-D-ribosyl)-5'-AMP(4-) | cytosol | 3.6.1.31 | LKOMKNJG_01876 | -
PRAMPC_1: phosphoribosyl-AMP cyclohydrolase | H2O + 1-(5-phosphonato-beta-D-ribosyl)-5'-AMP(4-) => 1-(5-phospho-beta-D-ribosyl)-5-[(5-phospho-beta-D-ribosylamino)methylideneamino]imidazole-4-carboxamide(4-) | cytosol | 3.5.4.19 | LKOMKNJG_01876 | -
PRMICI: 1-(5-phosphoribosyl)-5-[(5-phosphoribosylamino)methylideneamino)imidazole-4-carboxamide isomerase | 1-(5-phospho-beta-D-ribosyl)-5-[(5-phospho-beta-D-ribosylamino)methylideneamino]imidazole-4-carboxamide(4-) <=> 5-[(5-phospho-1-deoxy-D-ribulos-1-ylimino)methylamino]-1-(5-phospho-beta-D-ribosyl)imidazole-4-carboxamide(4-) | cytosol | 5.3.1.16 | LKOMKNJG_01878 | -
IG3PS: Imidazole-glycerol-3-phosphate synthase | L-glutamine + 5-[(5-phospho-1-deoxy-D-ribulos-1-ylimino)methylamino]-1-(5-phospho-beta-D-ribosyl)imidazole-4-carboxamide(4-) => 5-amino-1-(5-phospho-D-ribosyl)imidazole-4-carboxamide(2-) + D-erythro-1-(imidazol-4-yl)glycerol 3-phosphate(2-) + L-glutamate(1-) + hydron | cytosol | 2.4.2.-, 4.1.3.-, 4.3.2. | LKOMKNJG_01879 and LKOMKNJG_01877 | -
IGPDH: imidazoleglycerol-phosphate dehydratase | D-erythro-1-(imidazol-4-yl)glycerol 3-phosphate(2-) => H2O + 3-(imidazol-4-yl)-2-oxopropyl phosphate(2-) | cytosol | 4.2.1.19 | LKOMKNJG_01880 | -
HSTPT: histidinol-phosphate transaminase | L-glutamate(1-) + 3-(imidazol-4-yl)-2-oxopropyl phosphate(2-) => 2-oxoglutarate(2-) + L-histidinol phosphate(1-) | cytosol | 2.6.1.9 | LKOMKNJG_01881 | -
HISTP_1: histidinol-phosphatase | H2O + L-histidinol phosphate(1-) => L-histidinol(1+) + phosphate | cytosol | - | LKOMKNJG_01880 | -
HISTD: histidinol dehydrogenase | H2O + L-histidinol(1+) + 2 NAD(1-) => 3 hydron + L-histidine zwitterion + 2 NADH(2-) | cytosol | 1.1.1.23 | LKOMKNJG_01882 | -

Genes: LKOMKNJG_01883, LKOMKNJG_01882, LKOMKNJG_01880, LKOMKNJG_03016, LKOMKNJG_01876, LKOMKNJG_01878, LKOMKNJG_01881, LKOMKNJG_01879, LKOMKNJG_01877